Pichia pastoris (Fxe/biomodels): Peroxisomal transport
Organism: Komagataella pastoris
28 reactions.

reaction | equation | compartment | EC | gene rule | PMID
r1298: Peroxisomal adenine nucleotide transporter | ATP [cytoplasm] + H+ [peroxisome] + ADP [peroxisome] <-> ADP [cytoplasm] + H+ [cytoplasm] + ATP [peroxisome] | several | - | - | -
r1299: Peroxisomal adenine nucleotide transporter | ATP [cytoplasm] + H+ [peroxisome] + AMP [peroxisome] <-> H+ [cytoplasm] + AMP [cytoplasm] + ATP [peroxisome] | several | - | - | -
r1300: Formaldehyde peroxisomal transport | Formaldehyde [peroxisome] -> Formaldehyde [cytoplasm] | several | - | - | -
r1087: (S)-Malate peroxisomal transport | (S)-Malate [peroxisome] + 2-Oxoglutarate [cytoplasm] <-> (S)-Malate [cytoplasm] + 2-Oxoglutarate [peroxisome] | several | - | - | -
r1301: Peroxisomal transport of D-Alanine | L-Alanine [extracellular] <-> L-Alanine [peroxisome] | several | - | - | -
r1302: peroxisomal transport of dodecanoyl-CoA | ATP [cytoplasm] + Dodecanoyl-CoA [cytoplasm] -> ADP [cytoplasm] + Orthophosphate [cytoplasm] + Dodecanoyl-CoA [peroxisome] | several | - | - | -
r1303: peroxisomal transport of eicosanoyl-CoA | ATP [cytoplasm] + Eicosanoyl-CoA [cytoplasm] -> ADP [cytoplasm] + Orthophosphate [cytoplasm] + Eicosanoyl-CoA [peroxisome] | several | - | - | -
r1304: peroxisomal transport of docosanoyl-CoA | ATP [cytoplasm] + Docosanoyl-CoA [cytoplasm] -> ADP [cytoplasm] + Orthophosphate [cytoplasm] + Docosanoyl-CoA [peroxisome] | several | - | - | -
r1305: peroxisomal transport of tetracosanoyl-CoA | ATP [cytoplasm] + Tetracosanoyl-CoA [cytoplasm] -> ADP [cytoplasm] + Orthophosphate [cytoplasm] + Tetracosanoyl-CoA [peroxisome] | several | - | - | -
r1306: peroxisomal transport of tatradecanoyl-CoA | ATP [cytoplasm] + Hexacosanoyl-CoA [cytoplasm] -> ADP [cytoplasm] + Orthophosphate [cytoplasm] + Hexacosanoyl-CoA [peroxisome] | several | - | - | -
r1307: peroxisomal transport of (9Z)-Octadecenoyl-CoA | ATP [cytoplasm] + (9Z)-Octadecenoyl-CoA [cytoplasm] -> ADP [cytoplasm] + Orthophosphate [cytoplasm] + (9Z)-Octadecenoyl-CoA [peroxisome] | several | - | - | -
r1308: peroxisomal transport of (9Z,12Z)-Octadecadienoyl-CoA | ATP [cytoplasm] + (9Z,12Z)-Octadecadienoyl-CoA [cytoplasm] -> ADP [cytoplasm] + Orthophosphate [cytoplasm] + (9Z,12Z)-Octadecadienoyl-CoA [peroxisome] | several | - | - | -
r1309: peroxisomal transport of (9Z,12Z,15Z)-Octadecatrienoyl-CoA | ATP [cytoplasm] + (9Z,12Z,15Z)-Octadecatrienoyl-CoA [cytoplasm] -> ADP [cytoplasm] + Orthophosphate [cytoplasm] + (9Z,12Z,15Z)-Octadecatrienoyl-CoA [peroxisome] | several | - | - | -
r1310: Methanol peroxisomal transport | Methanol [cytoplasm] -> Methanol [peroxisome] | several | - | - | -
r1311: L-Aspartate peroxisomal transport | L-Aspartate [cytoplasm] + L-Glutamate [peroxisome] <-> L-Glutamate [cytoplasm] + L-Aspartate [peroxisome] | several | - | - | -
r1312: acetylcarnitine/carnitine mitochondrial shuttle | Carnitine [cytoplasm] + O-Acetylcarnitine [peroxisome] <-> O-Acetylcarnitine [cytoplasm] + Carnitine [peroxisome] | several | - | - | -
r1313: acetylcarnitine/carnitine mitochondrial shuttle | Carnitine [cytoplasm] + O-Octanoylcarnitine [peroxisome] <-> Carnitine [peroxisome] + O-Octanoylcarnitine [cytoplasm] | several | - | - | -
r1314: D-Xylulose 5-phosphate peroxisomal transport | D-Xylulose 5-phosphate [cytoplasm] <-> D-Xylulose 5-phosphate [peroxisome] | several | - | - | -
r1315: Glycerone peroxisomal transport | Glycerone [peroxisome] <-> Glycerone [cytoplasm] | several | - | - | -
r1316: D-Glyceraldehyde 3-phosphate peroxisomal transport | D-Glyceraldehyde 3-phosphate [peroxisome] <-> D-Glyceraldehyde 3-phosphate [cytoplasm] | several | - | - | -
r1317: Crotonoyl-CoA peroxisomal transport | Crotonoyl-CoA [peroxisome] <-> Crotonoyl-CoA [cytoplasm] | several | - | - | -
r1318: Succinate peroxisomal transport | Succinate [peroxisome] <-> Succinate [cytoplasm] | several | - | - | -
r1319: Oxygen peroxisomal transport | Oxygen [cytoplasm] <-> Oxygen [peroxisome] | several | - | - | -
r1320: CoA peroxisomal transport | CoA [cytoplasm] <-> CoA [peroxisome] | several | - | - | -
r1323: Diphosphate peroxisomal transport | Diphosphate [peroxisome] <-> Diphosphate [cytoplasm] | several | - | - | -
r1324: peroxisomal transport of palmitoyl-CoA | ATP [cytoplasm] + Palmitoyl-CoA [cytoplasm] -> ADP [cytoplasm] + Orthophosphate [cytoplasm] + Palmitoyl-CoA [peroxisome] | several | - | - | -
r1325: peroxisomal transport of octadecanoyl-CoA | ATP [cytoplasm] + Stearoyl-CoA [cytoplasm] -> ADP [cytoplasm] + Stearoyl-CoA [peroxisome] + Orthophosphate [peroxisome] | several | - | - | -
r1326: peroxisomal transport of tatradecanoyl-CoA | ATP [cytoplasm] + Tetradecanoyl-CoA [cytoplasm] -> ADP [cytoplasm] + Orthophosphate [cytoplasm] + Tetradecanoyl-CoA [peroxisome] | several | - | - | -